ecModel (SysBioChalmers/EnzymeConstrained_humanModels): Transport, extracellular (part 3 of 17)
Organism: Homo sapiens
3225 reactions and 372 genes.
The model file names no subsystems; reactions are grouped by the subsystem or pathway that their identifiers have in BiGG, VMH, KEGG or MetaCyc, so a group may be only a fragment of its pathway.

350. (reversible) (HMR_6157_REV)
   glutathionyl-leukotriene C4 [extracellular] + HCO3- [extracellular] + leukotriene F4 [cytosol] => glutathionyl-leukotriene C4 [cytosol] + HCO3- [cytosol] + leukotriene F4 [extracellular]
   Genes: SLCO1B1

351. HMR_6163
   glutathionyl-leukotriene C4 [cytosol] + HCO3- [cytosol] + prostaglandin A1 [extracellular] => glutathionyl-leukotriene C4 [extracellular] + HCO3- [extracellular] + prostaglandin A1 [cytosol]
   Genes: SLCO1B1

352. (reversible) (HMR_6163_REV)
   glutathionyl-leukotriene C4 [extracellular] + HCO3- [extracellular] + prostaglandin A1 [cytosol] => glutathionyl-leukotriene C4 [cytosol] + HCO3- [cytosol] + prostaglandin A1 [extracellular]
   Genes: SLCO1B1

353. HMR_6166
   glutathionyl-leukotriene C4 [cytosol] + HCO3- [cytosol] + prostaglandin A2 [extracellular] => glutathionyl-leukotriene C4 [extracellular] + HCO3- [extracellular] + prostaglandin A2 [cytosol]
   Genes: SLCO1B1

354. (reversible) (HMR_6166_REV)
   glutathionyl-leukotriene C4 [extracellular] + HCO3- [extracellular] + prostaglandin A2 [cytosol] => glutathionyl-leukotriene C4 [cytosol] + HCO3- [cytosol] + prostaglandin A2 [extracellular]
   Genes: SLCO1B1

355. HMR_6169
   glutathionyl-leukotriene C4 [cytosol] + HCO3- [cytosol] + prostaglandin B1 [extracellular] => glutathionyl-leukotriene C4 [extracellular] + HCO3- [extracellular] + prostaglandin B1 [cytosol]
   Genes: SLCO1B1

356. (reversible) (HMR_6169_REV)
   glutathionyl-leukotriene C4 [extracellular] + HCO3- [extracellular] + prostaglandin B1 [cytosol] => glutathionyl-leukotriene C4 [cytosol] + HCO3- [cytosol] + prostaglandin B1 [extracellular]
   Genes: SLCO1B1

357. HMR_6172
   glutathionyl-leukotriene C4 [cytosol] + HCO3- [cytosol] + prostaglandin B2 [extracellular] => glutathionyl-leukotriene C4 [extracellular] + HCO3- [extracellular] + prostaglandin B2 [cytosol]
   Genes: SLCO1B1

358. (reversible) (HMR_6172_REV)
   glutathionyl-leukotriene C4 [extracellular] + HCO3- [extracellular] + prostaglandin B2 [cytosol] => glutathionyl-leukotriene C4 [cytosol] + HCO3- [cytosol] + prostaglandin B2 [extracellular]
   Genes: SLCO1B1

359. HMR_6175
   glutathionyl-leukotriene C4 [cytosol] + HCO3- [cytosol] + prostaglandin C1 [extracellular] => glutathionyl-leukotriene C4 [extracellular] + HCO3- [extracellular] + prostaglandin C1 [cytosol]
   Genes: SLCO1B1

360. (reversible) (HMR_6175_REV)
   glutathionyl-leukotriene C4 [extracellular] + HCO3- [extracellular] + prostaglandin C1 [cytosol] => glutathionyl-leukotriene C4 [cytosol] + HCO3- [cytosol] + prostaglandin C1 [extracellular]
   Genes: SLCO1B1

361. HMR_6178
   glutathionyl-leukotriene C4 [cytosol] + HCO3- [cytosol] + prostaglandin C2 [extracellular] => glutathionyl-leukotriene C4 [extracellular] + HCO3- [extracellular] + prostaglandin C2 [cytosol]
   Genes: SLCO1B1

362. (reversible) (HMR_6178_REV)
   glutathionyl-leukotriene C4 [extracellular] + HCO3- [extracellular] + prostaglandin C2 [cytosol] => glutathionyl-leukotriene C4 [cytosol] + HCO3- [cytosol] + prostaglandin C2 [extracellular]
   Genes: SLCO1B1

363. HMR_6181
   glutathionyl-leukotriene C4 [cytosol] + HCO3- [cytosol] + prostaglandin D1 [extracellular] => glutathionyl-leukotriene C4 [extracellular] + HCO3- [extracellular] + prostaglandin D1 [cytosol]
   Genes: SLCO1B1

364. (reversible) (HMR_6181_REV)
   glutathionyl-leukotriene C4 [extracellular] + HCO3- [extracellular] + prostaglandin D1 [cytosol] => glutathionyl-leukotriene C4 [cytosol] + HCO3- [cytosol] + prostaglandin D1 [extracellular]
   Genes: SLCO1B1

365. HMR_6184
   glutathionyl-leukotriene C4 [cytosol] + HCO3- [cytosol] + prostaglandin D2 [extracellular] => glutathionyl-leukotriene C4 [extracellular] + HCO3- [extracellular] + prostaglandin D2 [cytosol]
   Genes: SLCO1B1

366. (reversible) (HMR_6184_REV)
   glutathionyl-leukotriene C4 [extracellular] + HCO3- [extracellular] + prostaglandin D2 [cytosol] => glutathionyl-leukotriene C4 [cytosol] + HCO3- [cytosol] + prostaglandin D2 [extracellular]
   Genes: SLCO1B1

367. HMR_6187
   glutathionyl-leukotriene C4 [cytosol] + HCO3- [cytosol] + prostaglandin D3 [extracellular] => glutathionyl-leukotriene C4 [extracellular] + HCO3- [extracellular] + prostaglandin D3 [cytosol]
   Genes: SLCO1B1

368. (reversible) (HMR_6187_REV)
   glutathionyl-leukotriene C4 [extracellular] + HCO3- [extracellular] + prostaglandin D3 [cytosol] => glutathionyl-leukotriene C4 [cytosol] + HCO3- [cytosol] + prostaglandin D3 [extracellular]
   Genes: SLCO1B1

369. HMR_6190
   glutathionyl-leukotriene C4 [cytosol] + HCO3- [cytosol] + prostaglandin E1 [extracellular] => glutathionyl-leukotriene C4 [extracellular] + HCO3- [extracellular] + prostaglandin E1 [cytosol]
   Genes: SLCO1B1

370. (reversible) (HMR_6190_REV)
   glutathionyl-leukotriene C4 [extracellular] + HCO3- [extracellular] + prostaglandin E1 [cytosol] => glutathionyl-leukotriene C4 [cytosol] + HCO3- [cytosol] + prostaglandin E1 [extracellular]
   Genes: SLCO1B1

371. HMR_6193
   glutathionyl-leukotriene C4 [cytosol] + HCO3- [cytosol] + prostaglandin E3 [extracellular] => glutathionyl-leukotriene C4 [extracellular] + HCO3- [extracellular] + prostaglandin E3 [cytosol]
   Genes: SLCO1B1

372. (reversible) (HMR_6193_REV)
   glutathionyl-leukotriene C4 [extracellular] + HCO3- [extracellular] + prostaglandin E3 [cytosol] => glutathionyl-leukotriene C4 [cytosol] + HCO3- [cytosol] + prostaglandin E3 [extracellular]
   Genes: SLCO1B1

373. HMR_6196
   glutathionyl-leukotriene C4 [cytosol] + HCO3- [cytosol] + prostaglandin F1alpha [extracellular] => glutathionyl-leukotriene C4 [extracellular] + HCO3- [extracellular] + prostaglandin F1alpha [cytosol]
   Genes: SLCO1B1

374. (reversible) (HMR_6196_REV)
   glutathionyl-leukotriene C4 [extracellular] + HCO3- [extracellular] + prostaglandin F1alpha [cytosol] => glutathionyl-leukotriene C4 [cytosol] + HCO3- [cytosol] + prostaglandin F1alpha [extracellular]
   Genes: SLCO1B1

375. HMR_6199
   glutathionyl-leukotriene C4 [cytosol] + HCO3- [cytosol] + prostaglandin F2alpha [extracellular] => glutathionyl-leukotriene C4 [extracellular] + HCO3- [extracellular] + prostaglandin F2alpha [cytosol]
   Genes: SLCO1B1

376. (reversible) (HMR_6199_REV)
   glutathionyl-leukotriene C4 [extracellular] + HCO3- [extracellular] + prostaglandin F2alpha [cytosol] => glutathionyl-leukotriene C4 [cytosol] + HCO3- [cytosol] + prostaglandin F2alpha [extracellular]
   Genes: SLCO1B1

377. HMR_6202
   glutathionyl-leukotriene C4 [cytosol] + HCO3- [cytosol] + prostaglandin F2beta [extracellular] => glutathionyl-leukotriene C4 [extracellular] + HCO3- [extracellular] + prostaglandin F2beta [cytosol]
   Genes: SLCO1B1

378. (reversible) (HMR_6202_REV)
   glutathionyl-leukotriene C4 [extracellular] + HCO3- [extracellular] + prostaglandin F2beta [cytosol] => glutathionyl-leukotriene C4 [cytosol] + HCO3- [cytosol] + prostaglandin F2beta [extracellular]
   Genes: SLCO1B1

379. HMR_6205
   glutathionyl-leukotriene C4 [cytosol] + HCO3- [cytosol] + prostaglandin G2 [extracellular] => glutathionyl-leukotriene C4 [extracellular] + HCO3- [extracellular] + prostaglandin G2 [cytosol]
   Genes: SLCO1B1

380. (reversible) (HMR_6205_REV)
   glutathionyl-leukotriene C4 [extracellular] + HCO3- [extracellular] + prostaglandin G2 [cytosol] => glutathionyl-leukotriene C4 [cytosol] + HCO3- [cytosol] + prostaglandin G2 [extracellular]
   Genes: SLCO1B1

381. HMR_6208
   glutathionyl-leukotriene C4 [cytosol] + HCO3- [cytosol] + prostaglandin H2 [extracellular] => glutathionyl-leukotriene C4 [extracellular] + HCO3- [extracellular] + prostaglandin H2 [cytosol]
   Genes: SLCO1B1

382. (reversible) (HMR_6208_REV)
   glutathionyl-leukotriene C4 [extracellular] + HCO3- [extracellular] + prostaglandin H2 [cytosol] => glutathionyl-leukotriene C4 [cytosol] + HCO3- [cytosol] + prostaglandin H2 [extracellular]
   Genes: SLCO1B1

383. HMR_6211
   glutathionyl-leukotriene C4 [cytosol] + HCO3- [cytosol] + prostaglandin I2 [extracellular] => glutathionyl-leukotriene C4 [extracellular] + HCO3- [extracellular] + prostaglandin I2 [cytosol]
   Genes: SLCO1B1

384. (reversible) (HMR_6211_REV)
   glutathionyl-leukotriene C4 [extracellular] + HCO3- [extracellular] + prostaglandin I2 [cytosol] => glutathionyl-leukotriene C4 [cytosol] + HCO3- [cytosol] + prostaglandin I2 [extracellular]
   Genes: SLCO1B1

385. Resistance-Nodulation-Cell Division (Rnd) Tcdb:2.A.60.1.14 (r2157)
   glutathionyl-leukotriene C4 [cytosol] + HCO3- [cytosol] + Chenodeoxycholate [extracellular] => glutathionyl-leukotriene C4 [extracellular] + HCO3- [extracellular] + Chenodeoxycholate [cytosol]
   Genes: SLCO1A2

386. ATP-Binding Cassette (ABC) Tcdb:3.A.1.208.2 (r0993)
   ATP [cytosol] + H2O [cytosol] + Chenodeoxycholate [cytosol] => ADP [cytosol] + H+ [cytosol] + Pi [cytosol] + Chenodeoxycholate [extracellular]
   Genes: ABCC2

387. Glycoside-Pentoside-Hexuronide (Gph):Cation Symporter Tcdb:2.A.28.1.1 (r1495)
   2 Na+ [extracellular] + Chenodeoxycholate [extracellular] => 2 Na+ [cytosol] + Chenodeoxycholate [cytosol]
   Genes: SLC10A1

388. Formation of Sulfochenodeoxycholate (No1) (HC02220cNo1)
   PAPS [cytosol] + Chenodeoxycholate [cytosol] + 0.0103811 prot_Q06520 [extracellular] => H+ [cytosol] + PAP [cytosol] + sulfochenodeoxycholate [cytosol]
   Genes: SULT2A1

389. Chenodeoxycholic acid 3-sulfate transport via bicarbonate countertransport (reversible) (HC02220t_REV)
   HCO3- [extracellular] + sulfochenodeoxycholate [cytosol] => HCO3- [cytosol] + sulfochenodeoxycholate [extracellular]
   Genes: SLCO1B3 or SLCO1B1

390. HMR_6140
   HCO3- [cytosol] + LTD4 [extracellular] + S-glutathionyl-2-4-dinitrobenzene [cytosol] => HCO3- [extracellular] + LTD4 [cytosol] + S-glutathionyl-2-4-dinitrobenzene [extracellular]
   Genes: SLCO1B1

391. (reversible) (HMR_6140_REV)
   HCO3- [extracellular] + LTD4 [cytosol] + S-glutathionyl-2-4-dinitrobenzene [extracellular] => HCO3- [cytosol] + LTD4 [extracellular] + S-glutathionyl-2-4-dinitrobenzene [cytosol]
   Genes: SLCO1B1

392. HMR_6141
   HCO3- [cytosol] + LTD4 [extracellular] + S-glutathionyl-ethacrynic acid [cytosol] => HCO3- [extracellular] + LTD4 [cytosol] + S-glutathionyl-ethacrynic acid [extracellular]
   Genes: SLCO1B1

393. (reversible) (HMR_6141_REV)
   HCO3- [extracellular] + LTD4 [cytosol] + S-glutathionyl-ethacrynic acid [extracellular] => HCO3- [cytosol] + LTD4 [extracellular] + S-glutathionyl-ethacrynic acid [cytosol]
   Genes: SLCO1B1

394. HMR_6146
   HCO3- [cytosol] + S-glutathionyl-2-4-dinitrobenzene [cytosol] + thromboxane B2 [extracellular] => HCO3- [extracellular] + S-glutathionyl-2-4-dinitrobenzene [extracellular] + thromboxane B2 [cytosol]
   Genes: SLCO1B1

395. (reversible) (HMR_6146_REV)
   HCO3- [extracellular] + S-glutathionyl-2-4-dinitrobenzene [extracellular] + thromboxane B2 [cytosol] => HCO3- [cytosol] + S-glutathionyl-2-4-dinitrobenzene [cytosol] + thromboxane B2 [extracellular]
   Genes: SLCO1B1

396. HMR_6147
   HCO3- [cytosol] + S-glutathionyl-ethacrynic acid [cytosol] + thromboxane B2 [extracellular] => HCO3- [extracellular] + S-glutathionyl-ethacrynic acid [extracellular] + thromboxane B2 [cytosol]
   Genes: SLCO1B1

397. (reversible) (HMR_6147_REV)
   HCO3- [extracellular] + S-glutathionyl-ethacrynic acid [extracellular] + thromboxane B2 [cytosol] => HCO3- [cytosol] + S-glutathionyl-ethacrynic acid [cytosol] + thromboxane B2 [extracellular]
   Genes: SLCO1B1

398. HMR_6149
   HCO3- [cytosol] + leukotriene A4 [extracellular] + S-glutathionyl-2-4-dinitrobenzene [cytosol] => HCO3- [extracellular] + leukotriene A4 [cytosol] + S-glutathionyl-2-4-dinitrobenzene [extracellular]
   Genes: SLCO1B1

399. (reversible) (HMR_6149_REV)
   HCO3- [extracellular] + leukotriene A4 [cytosol] + S-glutathionyl-2-4-dinitrobenzene [extracellular] => HCO3- [cytosol] + leukotriene A4 [extracellular] + S-glutathionyl-2-4-dinitrobenzene [cytosol]
   Genes: SLCO1B1

400. HMR_6150
   HCO3- [cytosol] + leukotriene A4 [extracellular] + S-glutathionyl-ethacrynic acid [cytosol] => HCO3- [extracellular] + leukotriene A4 [cytosol] + S-glutathionyl-ethacrynic acid [extracellular]
   Genes: SLCO1B1

401. (reversible) (HMR_6150_REV)
   HCO3- [extracellular] + leukotriene A4 [cytosol] + S-glutathionyl-ethacrynic acid [extracellular] => HCO3- [cytosol] + leukotriene A4 [extracellular] + S-glutathionyl-ethacrynic acid [cytosol]
   Genes: SLCO1B1

402. HMR_6152
   HCO3- [cytosol] + leukotriene B4 [extracellular] + S-glutathionyl-2-4-dinitrobenzene [cytosol] => HCO3- [extracellular] + leukotriene B4 [cytosol] + S-glutathionyl-2-4-dinitrobenzene [extracellular]
   Genes: SLCO1B1

403. (reversible) (HMR_6152_REV)
   HCO3- [extracellular] + leukotriene B4 [cytosol] + S-glutathionyl-2-4-dinitrobenzene [extracellular] => HCO3- [cytosol] + leukotriene B4 [extracellular] + S-glutathionyl-2-4-dinitrobenzene [cytosol]
   Genes: SLCO1B1

404. HMR_6153
   HCO3- [cytosol] + leukotriene B4 [extracellular] + S-glutathionyl-ethacrynic acid [cytosol] => HCO3- [extracellular] + leukotriene B4 [cytosol] + S-glutathionyl-ethacrynic acid [extracellular]
   Genes: SLCO1B1

405. (reversible) (HMR_6153_REV)
   HCO3- [extracellular] + leukotriene B4 [cytosol] + S-glutathionyl-ethacrynic acid [extracellular] => HCO3- [cytosol] + leukotriene B4 [extracellular] + S-glutathionyl-ethacrynic acid [cytosol]
   Genes: SLCO1B1

406. HMR_6155
   HCO3- [cytosol] + leukotriene E4 [extracellular] + S-glutathionyl-2-4-dinitrobenzene [cytosol] => HCO3- [extracellular] + leukotriene E4 [cytosol] + S-glutathionyl-2-4-dinitrobenzene [extracellular]
   Genes: SLCO1B1

407. (reversible) (HMR_6155_REV)
   HCO3- [extracellular] + leukotriene E4 [cytosol] + S-glutathionyl-2-4-dinitrobenzene [extracellular] => HCO3- [cytosol] + leukotriene E4 [extracellular] + S-glutathionyl-2-4-dinitrobenzene [cytosol]
   Genes: SLCO1B1

408. HMR_6156
   HCO3- [cytosol] + leukotriene E4 [extracellular] + S-glutathionyl-ethacrynic acid [cytosol] => HCO3- [extracellular] + leukotriene E4 [cytosol] + S-glutathionyl-ethacrynic acid [extracellular]
   Genes: SLCO1B1

409. (reversible) (HMR_6156_REV)
   HCO3- [extracellular] + leukotriene E4 [cytosol] + S-glutathionyl-ethacrynic acid [extracellular] => HCO3- [cytosol] + leukotriene E4 [extracellular] + S-glutathionyl-ethacrynic acid [cytosol]
   Genes: SLCO1B1

410. HMR_6158
   HCO3- [cytosol] + leukotriene F4 [extracellular] + S-glutathionyl-2-4-dinitrobenzene [cytosol] => HCO3- [extracellular] + leukotriene F4 [cytosol] + S-glutathionyl-2-4-dinitrobenzene [extracellular]
   Genes: SLCO1B1

411. (reversible) (HMR_6158_REV)
   HCO3- [extracellular] + leukotriene F4 [cytosol] + S-glutathionyl-2-4-dinitrobenzene [extracellular] => HCO3- [cytosol] + leukotriene F4 [extracellular] + S-glutathionyl-2-4-dinitrobenzene [cytosol]
   Genes: SLCO1B1

412. HMR_6159
   HCO3- [cytosol] + leukotriene F4 [extracellular] + S-glutathionyl-ethacrynic acid [cytosol] => HCO3- [extracellular] + leukotriene F4 [cytosol] + S-glutathionyl-ethacrynic acid [extracellular]
   Genes: SLCO1B1

413. (reversible) (HMR_6159_REV)
   HCO3- [extracellular] + leukotriene F4 [cytosol] + S-glutathionyl-ethacrynic acid [extracellular] => HCO3- [cytosol] + leukotriene F4 [extracellular] + S-glutathionyl-ethacrynic acid [cytosol]
   Genes: SLCO1B1

414. HMR_6164
   HCO3- [cytosol] + prostaglandin A1 [extracellular] + S-glutathionyl-2-4-dinitrobenzene [cytosol] => HCO3- [extracellular] + prostaglandin A1 [cytosol] + S-glutathionyl-2-4-dinitrobenzene [extracellular]
   Genes: SLCO1B1

415. (reversible) (HMR_6164_REV)
   HCO3- [extracellular] + prostaglandin A1 [cytosol] + S-glutathionyl-2-4-dinitrobenzene [extracellular] => HCO3- [cytosol] + prostaglandin A1 [extracellular] + S-glutathionyl-2-4-dinitrobenzene [cytosol]
   Genes: SLCO1B1

416. HMR_6165
   HCO3- [cytosol] + prostaglandin A1 [extracellular] + S-glutathionyl-ethacrynic acid [cytosol] => HCO3- [extracellular] + prostaglandin A1 [cytosol] + S-glutathionyl-ethacrynic acid [extracellular]
   Genes: SLCO1B1

417. (reversible) (HMR_6165_REV)
   HCO3- [extracellular] + prostaglandin A1 [cytosol] + S-glutathionyl-ethacrynic acid [extracellular] => HCO3- [cytosol] + prostaglandin A1 [extracellular] + S-glutathionyl-ethacrynic acid [cytosol]
   Genes: SLCO1B1

418. HMR_6167
   HCO3- [cytosol] + prostaglandin A2 [extracellular] + S-glutathionyl-2-4-dinitrobenzene [cytosol] => HCO3- [extracellular] + prostaglandin A2 [cytosol] + S-glutathionyl-2-4-dinitrobenzene [extracellular]
   Genes: SLCO1B1

419. (reversible) (HMR_6167_REV)
   HCO3- [extracellular] + prostaglandin A2 [cytosol] + S-glutathionyl-2-4-dinitrobenzene [extracellular] => HCO3- [cytosol] + prostaglandin A2 [extracellular] + S-glutathionyl-2-4-dinitrobenzene [cytosol]
   Genes: SLCO1B1

420. HMR_6168
   HCO3- [cytosol] + prostaglandin A2 [extracellular] + S-glutathionyl-ethacrynic acid [cytosol] => HCO3- [extracellular] + prostaglandin A2 [cytosol] + S-glutathionyl-ethacrynic acid [extracellular]
   Genes: SLCO1B1

421. (reversible) (HMR_6168_REV)
   HCO3- [extracellular] + prostaglandin A2 [cytosol] + S-glutathionyl-ethacrynic acid [extracellular] => HCO3- [cytosol] + prostaglandin A2 [extracellular] + S-glutathionyl-ethacrynic acid [cytosol]
   Genes: SLCO1B1

422. HMR_6170
   HCO3- [cytosol] + prostaglandin B1 [extracellular] + S-glutathionyl-2-4-dinitrobenzene [cytosol] => HCO3- [extracellular] + prostaglandin B1 [cytosol] + S-glutathionyl-2-4-dinitrobenzene [extracellular]
   Genes: SLCO1B1

423. (reversible) (HMR_6170_REV)
   HCO3- [extracellular] + prostaglandin B1 [cytosol] + S-glutathionyl-2-4-dinitrobenzene [extracellular] => HCO3- [cytosol] + prostaglandin B1 [extracellular] + S-glutathionyl-2-4-dinitrobenzene [cytosol]
   Genes: SLCO1B1

424. HMR_6171
   HCO3- [cytosol] + prostaglandin B1 [extracellular] + S-glutathionyl-ethacrynic acid [cytosol] => HCO3- [extracellular] + prostaglandin B1 [cytosol] + S-glutathionyl-ethacrynic acid [extracellular]
   Genes: SLCO1B1

425. (reversible) (HMR_6171_REV)
   HCO3- [extracellular] + prostaglandin B1 [cytosol] + S-glutathionyl-ethacrynic acid [extracellular] => HCO3- [cytosol] + prostaglandin B1 [extracellular] + S-glutathionyl-ethacrynic acid [cytosol]
   Genes: SLCO1B1

426. HMR_6173
   HCO3- [cytosol] + prostaglandin B2 [extracellular] + S-glutathionyl-2-4-dinitrobenzene [cytosol] => HCO3- [extracellular] + prostaglandin B2 [cytosol] + S-glutathionyl-2-4-dinitrobenzene [extracellular]
   Genes: SLCO1B1

427. (reversible) (HMR_6173_REV)
   HCO3- [extracellular] + prostaglandin B2 [cytosol] + S-glutathionyl-2-4-dinitrobenzene [extracellular] => HCO3- [cytosol] + prostaglandin B2 [extracellular] + S-glutathionyl-2-4-dinitrobenzene [cytosol]
   Genes: SLCO1B1

428. HMR_6174
   HCO3- [cytosol] + prostaglandin B2 [extracellular] + S-glutathionyl-ethacrynic acid [cytosol] => HCO3- [extracellular] + prostaglandin B2 [cytosol] + S-glutathionyl-ethacrynic acid [extracellular]
   Genes: SLCO1B1

429. (reversible) (HMR_6174_REV)
   HCO3- [extracellular] + prostaglandin B2 [cytosol] + S-glutathionyl-ethacrynic acid [extracellular] => HCO3- [cytosol] + prostaglandin B2 [extracellular] + S-glutathionyl-ethacrynic acid [cytosol]
   Genes: SLCO1B1

430. HMR_6176
   HCO3- [cytosol] + prostaglandin C1 [extracellular] + S-glutathionyl-2-4-dinitrobenzene [cytosol] => HCO3- [extracellular] + prostaglandin C1 [cytosol] + S-glutathionyl-2-4-dinitrobenzene [extracellular]
   Genes: SLCO1B1

431. (reversible) (HMR_6176_REV)
   HCO3- [extracellular] + prostaglandin C1 [cytosol] + S-glutathionyl-2-4-dinitrobenzene [extracellular] => HCO3- [cytosol] + prostaglandin C1 [extracellular] + S-glutathionyl-2-4-dinitrobenzene [cytosol]
   Genes: SLCO1B1

432. HMR_6177
   HCO3- [cytosol] + prostaglandin C1 [extracellular] + S-glutathionyl-ethacrynic acid [cytosol] => HCO3- [extracellular] + prostaglandin C1 [cytosol] + S-glutathionyl-ethacrynic acid [extracellular]
   Genes: SLCO1B1

433. (reversible) (HMR_6177_REV)
   HCO3- [extracellular] + prostaglandin C1 [cytosol] + S-glutathionyl-ethacrynic acid [extracellular] => HCO3- [cytosol] + prostaglandin C1 [extracellular] + S-glutathionyl-ethacrynic acid [cytosol]
   Genes: SLCO1B1

434. HMR_6179
   HCO3- [cytosol] + prostaglandin C2 [extracellular] + S-glutathionyl-2-4-dinitrobenzene [cytosol] => HCO3- [extracellular] + prostaglandin C2 [cytosol] + S-glutathionyl-2-4-dinitrobenzene [extracellular]
   Genes: SLCO1B1

435. (reversible) (HMR_6179_REV)
   HCO3- [extracellular] + prostaglandin C2 [cytosol] + S-glutathionyl-2-4-dinitrobenzene [extracellular] => HCO3- [cytosol] + prostaglandin C2 [extracellular] + S-glutathionyl-2-4-dinitrobenzene [cytosol]
   Genes: SLCO1B1

436. HMR_6180
   HCO3- [cytosol] + prostaglandin C2 [extracellular] + S-glutathionyl-ethacrynic acid [cytosol] => HCO3- [extracellular] + prostaglandin C2 [cytosol] + S-glutathionyl-ethacrynic acid [extracellular]
   Genes: SLCO1B1

437. (reversible) (HMR_6180_REV)
   HCO3- [extracellular] + prostaglandin C2 [cytosol] + S-glutathionyl-ethacrynic acid [extracellular] => HCO3- [cytosol] + prostaglandin C2 [extracellular] + S-glutathionyl-ethacrynic acid [cytosol]
   Genes: SLCO1B1

438. HMR_6182
   HCO3- [cytosol] + prostaglandin D1 [extracellular] + S-glutathionyl-2-4-dinitrobenzene [cytosol] => HCO3- [extracellular] + prostaglandin D1 [cytosol] + S-glutathionyl-2-4-dinitrobenzene [extracellular]
   Genes: SLCO1B1

439. (reversible) (HMR_6182_REV)
   HCO3- [extracellular] + prostaglandin D1 [cytosol] + S-glutathionyl-2-4-dinitrobenzene [extracellular] => HCO3- [cytosol] + prostaglandin D1 [extracellular] + S-glutathionyl-2-4-dinitrobenzene [cytosol]
   Genes: SLCO1B1

440. HMR_6183
   HCO3- [cytosol] + prostaglandin D1 [extracellular] + S-glutathionyl-ethacrynic acid [cytosol] => HCO3- [extracellular] + prostaglandin D1 [cytosol] + S-glutathionyl-ethacrynic acid [extracellular]
   Genes: SLCO1B1

441. (reversible) (HMR_6183_REV)
   HCO3- [extracellular] + prostaglandin D1 [cytosol] + S-glutathionyl-ethacrynic acid [extracellular] => HCO3- [cytosol] + prostaglandin D1 [extracellular] + S-glutathionyl-ethacrynic acid [cytosol]
   Genes: SLCO1B1

442. HMR_6185
   HCO3- [cytosol] + prostaglandin D2 [extracellular] + S-glutathionyl-2-4-dinitrobenzene [cytosol] => HCO3- [extracellular] + prostaglandin D2 [cytosol] + S-glutathionyl-2-4-dinitrobenzene [extracellular]
   Genes: SLCO1B1

443. (reversible) (HMR_6185_REV)
   HCO3- [extracellular] + prostaglandin D2 [cytosol] + S-glutathionyl-2-4-dinitrobenzene [extracellular] => HCO3- [cytosol] + prostaglandin D2 [extracellular] + S-glutathionyl-2-4-dinitrobenzene [cytosol]
   Genes: SLCO1B1

444. HMR_6186
   HCO3- [cytosol] + prostaglandin D2 [extracellular] + S-glutathionyl-ethacrynic acid [cytosol] => HCO3- [extracellular] + prostaglandin D2 [cytosol] + S-glutathionyl-ethacrynic acid [extracellular]
   Genes: SLCO1B1

445. (reversible) (HMR_6186_REV)
   HCO3- [extracellular] + prostaglandin D2 [cytosol] + S-glutathionyl-ethacrynic acid [extracellular] => HCO3- [cytosol] + prostaglandin D2 [extracellular] + S-glutathionyl-ethacrynic acid [cytosol]
   Genes: SLCO1B1

446. HMR_6188
   HCO3- [cytosol] + prostaglandin D3 [extracellular] + S-glutathionyl-2-4-dinitrobenzene [cytosol] => HCO3- [extracellular] + prostaglandin D3 [cytosol] + S-glutathionyl-2-4-dinitrobenzene [extracellular]
   Genes: SLCO1B1

447. (reversible) (HMR_6188_REV)
   HCO3- [extracellular] + prostaglandin D3 [cytosol] + S-glutathionyl-2-4-dinitrobenzene [extracellular] => HCO3- [cytosol] + prostaglandin D3 [extracellular] + S-glutathionyl-2-4-dinitrobenzene [cytosol]
   Genes: SLCO1B1

448. HMR_6189
   HCO3- [cytosol] + prostaglandin D3 [extracellular] + S-glutathionyl-ethacrynic acid [cytosol] => HCO3- [extracellular] + prostaglandin D3 [cytosol] + S-glutathionyl-ethacrynic acid [extracellular]
   Genes: SLCO1B1

449. (reversible) (HMR_6189_REV)
   HCO3- [extracellular] + prostaglandin D3 [cytosol] + S-glutathionyl-ethacrynic acid [extracellular] => HCO3- [cytosol] + prostaglandin D3 [extracellular] + S-glutathionyl-ethacrynic acid [cytosol]
   Genes: SLCO1B1

450. HMR_6191
   HCO3- [cytosol] + prostaglandin E1 [extracellular] + S-glutathionyl-2-4-dinitrobenzene [cytosol] => HCO3- [extracellular] + prostaglandin E1 [cytosol] + S-glutathionyl-2-4-dinitrobenzene [extracellular]
   Genes: SLCO1B1

451. (reversible) (HMR_6191_REV)
   HCO3- [extracellular] + prostaglandin E1 [cytosol] + S-glutathionyl-2-4-dinitrobenzene [extracellular] => HCO3- [cytosol] + prostaglandin E1 [extracellular] + S-glutathionyl-2-4-dinitrobenzene [cytosol]
   Genes: SLCO1B1

452. HMR_6192
   HCO3- [cytosol] + prostaglandin E1 [extracellular] + S-glutathionyl-ethacrynic acid [cytosol] => HCO3- [extracellular] + prostaglandin E1 [cytosol] + S-glutathionyl-ethacrynic acid [extracellular]
   Genes: SLCO1B1

453. (reversible) (HMR_6192_REV)
   HCO3- [extracellular] + prostaglandin E1 [cytosol] + S-glutathionyl-ethacrynic acid [extracellular] => HCO3- [cytosol] + prostaglandin E1 [extracellular] + S-glutathionyl-ethacrynic acid [cytosol]
   Genes: SLCO1B1

454. HMR_6194
   HCO3- [cytosol] + prostaglandin E3 [extracellular] + S-glutathionyl-2-4-dinitrobenzene [cytosol] => HCO3- [extracellular] + prostaglandin E3 [cytosol] + S-glutathionyl-2-4-dinitrobenzene [extracellular]
   Genes: SLCO1B1

455. (reversible) (HMR_6194_REV)
   HCO3- [extracellular] + prostaglandin E3 [cytosol] + S-glutathionyl-2-4-dinitrobenzene [extracellular] => HCO3- [cytosol] + prostaglandin E3 [extracellular] + S-glutathionyl-2-4-dinitrobenzene [cytosol]
   Genes: SLCO1B1

456. HMR_6195
   HCO3- [cytosol] + prostaglandin E3 [extracellular] + S-glutathionyl-ethacrynic acid [cytosol] => HCO3- [extracellular] + prostaglandin E3 [cytosol] + S-glutathionyl-ethacrynic acid [extracellular]
   Genes: SLCO1B1

457. (reversible) (HMR_6195_REV)
   HCO3- [extracellular] + prostaglandin E3 [cytosol] + S-glutathionyl-ethacrynic acid [extracellular] => HCO3- [cytosol] + prostaglandin E3 [extracellular] + S-glutathionyl-ethacrynic acid [cytosol]
   Genes: SLCO1B1

458. HMR_6197
   HCO3- [cytosol] + prostaglandin F1alpha [extracellular] + S-glutathionyl-2-4-dinitrobenzene [cytosol] => HCO3- [extracellular] + prostaglandin F1alpha [cytosol] + S-glutathionyl-2-4-dinitrobenzene [extracellular]
   Genes: SLCO1B1

459. (reversible) (HMR_6197_REV)
   HCO3- [extracellular] + prostaglandin F1alpha [cytosol] + S-glutathionyl-2-4-dinitrobenzene [extracellular] => HCO3- [cytosol] + prostaglandin F1alpha [extracellular] + S-glutathionyl-2-4-dinitrobenzene [cytosol]
   Genes: SLCO1B1

460. HMR_6198
   HCO3- [cytosol] + prostaglandin F1alpha [extracellular] + S-glutathionyl-ethacrynic acid [cytosol] => HCO3- [extracellular] + prostaglandin F1alpha [cytosol] + S-glutathionyl-ethacrynic acid [extracellular]
   Genes: SLCO1B1

461. (reversible) (HMR_6198_REV)
   HCO3- [extracellular] + prostaglandin F1alpha [cytosol] + S-glutathionyl-ethacrynic acid [extracellular] => HCO3- [cytosol] + prostaglandin F1alpha [extracellular] + S-glutathionyl-ethacrynic acid [cytosol]
   Genes: SLCO1B1

462. HMR_6200
   HCO3- [cytosol] + prostaglandin F2alpha [extracellular] + S-glutathionyl-2-4-dinitrobenzene [cytosol] => HCO3- [extracellular] + prostaglandin F2alpha [cytosol] + S-glutathionyl-2-4-dinitrobenzene [extracellular]
   Genes: SLCO1B1

463. (reversible) (HMR_6200_REV)
   HCO3- [extracellular] + prostaglandin F2alpha [cytosol] + S-glutathionyl-2-4-dinitrobenzene [extracellular] => HCO3- [cytosol] + prostaglandin F2alpha [extracellular] + S-glutathionyl-2-4-dinitrobenzene [cytosol]
   Genes: SLCO1B1

464. HMR_6201
   HCO3- [cytosol] + prostaglandin F2alpha [extracellular] + S-glutathionyl-ethacrynic acid [cytosol] => HCO3- [extracellular] + prostaglandin F2alpha [cytosol] + S-glutathionyl-ethacrynic acid [extracellular]
   Genes: SLCO1B1

465. (reversible) (HMR_6201_REV)
   HCO3- [extracellular] + prostaglandin F2alpha [cytosol] + S-glutathionyl-ethacrynic acid [extracellular] => HCO3- [cytosol] + prostaglandin F2alpha [extracellular] + S-glutathionyl-ethacrynic acid [cytosol]
   Genes: SLCO1B1

466. HMR_6203
   HCO3- [cytosol] + prostaglandin F2beta [extracellular] + S-glutathionyl-2-4-dinitrobenzene [cytosol] => HCO3- [extracellular] + prostaglandin F2beta [cytosol] + S-glutathionyl-2-4-dinitrobenzene [extracellular]
   Genes: SLCO1B1

467. (reversible) (HMR_6203_REV)
   HCO3- [extracellular] + prostaglandin F2beta [cytosol] + S-glutathionyl-2-4-dinitrobenzene [extracellular] => HCO3- [cytosol] + prostaglandin F2beta [extracellular] + S-glutathionyl-2-4-dinitrobenzene [cytosol]
   Genes: SLCO1B1

468. HMR_6204
   HCO3- [cytosol] + prostaglandin F2beta [extracellular] + S-glutathionyl-ethacrynic acid [cytosol] => HCO3- [extracellular] + prostaglandin F2beta [cytosol] + S-glutathionyl-ethacrynic acid [extracellular]
   Genes: SLCO1B1

469. (reversible) (HMR_6204_REV)
   HCO3- [extracellular] + prostaglandin F2beta [cytosol] + S-glutathionyl-ethacrynic acid [extracellular] => HCO3- [cytosol] + prostaglandin F2beta [extracellular] + S-glutathionyl-ethacrynic acid [cytosol]
   Genes: SLCO1B1

470. HMR_6206
   HCO3- [cytosol] + prostaglandin G2 [extracellular] + S-glutathionyl-2-4-dinitrobenzene [cytosol] => HCO3- [extracellular] + prostaglandin G2 [cytosol] + S-glutathionyl-2-4-dinitrobenzene [extracellular]
   Genes: SLCO1B1

471. (reversible) (HMR_6206_REV)
   HCO3- [extracellular] + prostaglandin G2 [cytosol] + S-glutathionyl-2-4-dinitrobenzene [extracellular] => HCO3- [cytosol] + prostaglandin G2 [extracellular] + S-glutathionyl-2-4-dinitrobenzene [cytosol]
   Genes: SLCO1B1

472. HMR_6207
   HCO3- [cytosol] + prostaglandin G2 [extracellular] + S-glutathionyl-ethacrynic acid [cytosol] => HCO3- [extracellular] + prostaglandin G2 [cytosol] + S-glutathionyl-ethacrynic acid [extracellular]
   Genes: SLCO1B1

473. (reversible) (HMR_6207_REV)
   HCO3- [extracellular] + prostaglandin G2 [cytosol] + S-glutathionyl-ethacrynic acid [extracellular] => HCO3- [cytosol] + prostaglandin G2 [extracellular] + S-glutathionyl-ethacrynic acid [cytosol]
   Genes: SLCO1B1

474. HMR_6209
   HCO3- [cytosol] + prostaglandin H2 [extracellular] + S-glutathionyl-2-4-dinitrobenzene [cytosol] => HCO3- [extracellular] + prostaglandin H2 [cytosol] + S-glutathionyl-2-4-dinitrobenzene [extracellular]
   Genes: SLCO1B1

475. (reversible) (HMR_6209_REV)
   HCO3- [extracellular] + prostaglandin H2 [cytosol] + S-glutathionyl-2-4-dinitrobenzene [extracellular] => HCO3- [cytosol] + prostaglandin H2 [extracellular] + S-glutathionyl-2-4-dinitrobenzene [cytosol]
   Genes: SLCO1B1

476. HMR_6210
   HCO3- [cytosol] + prostaglandin H2 [extracellular] + S-glutathionyl-ethacrynic acid [cytosol] => HCO3- [extracellular] + prostaglandin H2 [cytosol] + S-glutathionyl-ethacrynic acid [extracellular]
   Genes: SLCO1B1

477. (reversible) (HMR_6210_REV)
   HCO3- [extracellular] + prostaglandin H2 [cytosol] + S-glutathionyl-ethacrynic acid [extracellular] => HCO3- [cytosol] + prostaglandin H2 [extracellular] + S-glutathionyl-ethacrynic acid [cytosol]
   Genes: SLCO1B1

478. HMR_6212
   HCO3- [cytosol] + prostaglandin I2 [extracellular] + S-glutathionyl-2-4-dinitrobenzene [cytosol] => HCO3- [extracellular] + prostaglandin I2 [cytosol] + S-glutathionyl-2-4-dinitrobenzene [extracellular]
   Genes: SLCO1B1

479. (reversible) (HMR_6212_REV)
   HCO3- [extracellular] + prostaglandin I2 [cytosol] + S-glutathionyl-2-4-dinitrobenzene [extracellular] => HCO3- [cytosol] + prostaglandin I2 [extracellular] + S-glutathionyl-2-4-dinitrobenzene [cytosol]
   Genes: SLCO1B1

480. HMR_6213
   HCO3- [cytosol] + prostaglandin I2 [extracellular] + S-glutathionyl-ethacrynic acid [cytosol] => HCO3- [extracellular] + prostaglandin I2 [cytosol] + S-glutathionyl-ethacrynic acid [extracellular]
   Genes: SLCO1B1

481. (reversible) (HMR_6213_REV)
   HCO3- [extracellular] + prostaglandin I2 [cytosol] + S-glutathionyl-ethacrynic acid [extracellular] => HCO3- [cytosol] + prostaglandin I2 [extracellular] + S-glutathionyl-ethacrynic acid [cytosol]
   Genes: SLCO1B1

482. HMR_6532
   2 chloride [extracellular] + HCO3- [cytosol] => 2 chloride [cytosol] + HCO3- [extracellular]
   Genes: SLC4A8 or SLC4A10 or SLC26A6

483. (reversible) (HMR_6240_REV)
   GSH [extracellular] + HCO3- [extracellular] + prostaglandin I2 [cytosol] => GSH [cytosol] + HCO3- [cytosol] + prostaglandin I2 [extracellular]
   Genes: SLCO2A1

484. HMR_6534
   chloride [extracellular] + 2 HCO3- [cytosol] => chloride [cytosol] + 2 HCO3- [extracellular]
   Genes: SLC26A8 or SLC26A7 or SLC26A2 or SLC26A9

485. Folate Transport by OATP (reversible) (FOLOATPtc_REV)
   folate [cytosol] + HCO3- [extracellular] => folate [extracellular] + HCO3- [cytosol]
   Genes: SLCO1A2 or SLCO1B1

486. Folate Transport via Anion Antiport (FOLt2), EC 3.1.3.11
   folate [extracellular] + H2O [cytosol] => folate [cytosol] + H2O [extracellular]
   Genes: SLC19A1

487. HMR_7684
   folate [cytosol] + hydroxide [extracellular] => folate [extracellular] + hydroxide [cytosol]
   Genes: SLC19A1

488. Transport of Folate (FOLTle)
   folate [extracellular] + H+ [extracellular] => folate [cytosol] + H+ [cytosol]
   Genes: SLC46A1

489. Folate Transport via Anion Antiport (reversible) (FOLt2_REV), EC 3.1.3.11
   folate [cytosol] + H2O [extracellular] => folate [extracellular] + H2O [cytosol]
   Genes: SLC19A1

490. Folate Transport by Oats (FOLOAT2tc)
   folate [extracellular] + sulfate [cytosol] => folate [cytosol] + sulfate [extracellular]
   Genes: SLC22A7 or SLC22A8 or SLC22A11

491. Folate Transport by Oats (reversible) (FOLOAT2tc_REV)
   folate [cytosol] + sulfate [extracellular] => folate [extracellular] + sulfate [cytosol]
   Genes: SLC22A7 or SLC22A8 or SLC22A11

492. Folate Transport by OATP (FOLOATPtc)
   folate [extracellular] + HCO3- [cytosol] => folate [cytosol] + HCO3- [extracellular]
   Genes: SLCO1A2 or SLCO1B1

493. 12-Dehydrocholic acid transport via bicarbonate countertransport (reversible) (12DHCHOLt_REV)
   HCO3- [extracellular] + 12-Dehydrocholic acid; 12-Oxodeoxycholic acid; 12oxo-3alpha,7alpha-Dihydroxy-5beta-cholan-24-oic acid [cytosol] => HCO3- [cytosol] + 12-Dehydrocholic acid; 12-Oxodeoxycholic acid; 12oxo-3alpha,7alpha-Dihydroxy-5beta-cholan-24-oic acid [extracellular]
   Genes: SLCO1B3 or SLCO1B1 or SLC51A or SLC51B

494. 12-Dehydrocholic acid transport via bicarbonate countertransport (12DHCHOLt)
   HCO3- [cytosol] + 12-Dehydrocholic acid; 12-Oxodeoxycholic acid; 12oxo-3alpha,7alpha-Dihydroxy-5beta-cholan-24-oic acid [extracellular] => HCO3- [extracellular] + 12-Dehydrocholic acid; 12-Oxodeoxycholic acid; 12oxo-3alpha,7alpha-Dihydroxy-5beta-cholan-24-oic acid [cytosol]
   Genes: SLCO1B3 or SLCO1B1 or SLC51A or SLC51B

495. 12-Dehydrocholic acid ABC bile acid transporter (12DHCHOLabc)
   ATP [cytosol] + H2O [cytosol] + 12-Dehydrocholic acid; 12-Oxodeoxycholic acid; 12oxo-3alpha,7alpha-Dihydroxy-5beta-cholan-24-oic acid [cytosol] => ADP [cytosol] + H+ [cytosol] + Pi [cytosol] + 12-Dehydrocholic acid; 12-Oxodeoxycholic acid; 12oxo-3alpha,7alpha-Dihydroxy-5beta-cholan-24-oic acid [extracellular]
   Genes: ABCC2 or ABCB11 or ABCC3 or ABCC4

496. 12-Dehydrocholic acid transport via sodium cotransport (12DHCHOLt2)
   2 Na+ [extracellular] + 12-Dehydrocholic acid; 12-Oxodeoxycholic acid; 12oxo-3alpha,7alpha-Dihydroxy-5beta-cholan-24-oic acid [extracellular] => 2 Na+ [cytosol] + 12-Dehydrocholic acid; 12-Oxodeoxycholic acid; 12oxo-3alpha,7alpha-Dihydroxy-5beta-cholan-24-oic acid [cytosol]
   Genes: SLC10A1 or SLC10A2

497. 3-Dehydrochenodeoxycholic acid transport via bicarbonate countertransport (reversible) (3DHCDCHOLt_REV)
   HCO3- [extracellular] + 3-Dehydrochenodeoxychollyc acid; 7oxo-3alpha-hydroxy-5beta-cholan-24-oic acid [cytosol] => HCO3- [cytosol] + 3-Dehydrochenodeoxychollyc acid; 7oxo-3alpha-hydroxy-5beta-cholan-24-oic acid [extracellular]
   Genes: SLCO1B3 or SLCO1B1 or SLC51A or SLC51B

498. 3-Dehydrochenodeoxycholic acid transport via bicarbonate countertransport (3DHCDCHOLt)
   HCO3- [cytosol] + 3-Dehydrochenodeoxychollyc acid; 7oxo-3alpha-hydroxy-5beta-cholan-24-oic acid [extracellular] => HCO3- [extracellular] + 3-Dehydrochenodeoxychollyc acid; 7oxo-3alpha-hydroxy-5beta-cholan-24-oic acid [cytosol]
   Genes: SLCO1B3 or SLCO1B1 or SLC51A or SLC51B

499. 3-Dehydrocholic acid  transport via bicarbonate countertransport (reversible) (3DHCHOLt_REV)
   HCO3- [extracellular] + 3-Dehydrocholic acid; 3oxo-7alpha,12alpha-Dihydroxy-5beta-cholan-24-oic acid [cytosol] => HCO3- [cytosol] + 3-Dehydrocholic acid; 3oxo-7alpha,12alpha-Dihydroxy-5beta-cholan-24-oic acid [extracellular]
   Genes: SLCO1B3 or SLCO1B1 or SLC51A or SLC51B

500. 3-Dehydrocholic acid  transport via bicarbonate countertransport (3DHCHOLt)
   HCO3- [cytosol] + 3-Dehydrocholic acid; 3oxo-7alpha,12alpha-Dihydroxy-5beta-cholan-24-oic acid [extracellular] => HCO3- [extracellular] + 3-Dehydrocholic acid; 3oxo-7alpha,12alpha-Dihydroxy-5beta-cholan-24-oic acid [cytosol]
   Genes: SLCO1B3 or SLCO1B1 or SLC51A or SLC51B

501. 3-dehydro-deoxycholic acid transport via bicarbonate countertransport (reversible) (3DHDCAt_REV)
   HCO3- [extracellular] + 3-dehydro-Deoxycholate [cytosol] => HCO3- [cytosol] + 3-dehydro-Deoxycholate [extracellular]
   Genes: SLCO1B3 or SLCO1B1 or SLC51A or SLC51B

502. 3-dehydro-deoxycholic acid transport via bicarbonate countertransport (3DHDCAt)
   HCO3- [cytosol] + 3-dehydro-Deoxycholate [extracellular] => HCO3- [extracellular] + 3-dehydro-Deoxycholate [cytosol]
   Genes: SLCO1B3 or SLCO1B1 or SLC51A or SLC51B

503. 3-dehydro-lithocholic acid transport via bicarbonate countertransport (reversible) (3DHLCAt_REV)
   HCO3- [extracellular] + 3-dehydro-Lithocholate [cytosol] => HCO3- [cytosol] + 3-dehydro-Lithocholate [extracellular]
   Genes: SLCO1B3 or SLCO1B1 or SLC51A or SLC51B

504. 3-dehydro-lithocholic acid transport via bicarbonate countertransport (3DHLCAt)
   HCO3- [cytosol] + 3-dehydro-Lithocholate [extracellular] => HCO3- [extracellular] + 3-dehydro-Lithocholate [cytosol]
   Genes: SLCO1B3 or SLCO1B1 or SLC51A or SLC51B